One subsystem of KBase model GCF_000230555.1, a genome-scale metabolic model of Pelagibacterium halotolerans B2: 5 reactions and 6 genes.
The model file names no subsystems; reactions are grouped by the subsystem or pathway that their identifiers have in BiGG, VMH, KEGG or MetaCyc, so a group may be only a fragment of its pathway.

reaction | equation | compartment | EC | gene rule | PMID
1D-myo-Inositol 1-phosphate phosphohydrolase | H2O + Inositol 1-phosphate -> Phosphate + L-Inositol | cytosol | 3.1.3.25 | KKY_RS12060 | -
1D-myo-Inositol 4-phosphate phosphohydrolase | H2O + Inositol 4-phosphate -> Phosphate + L-Inositol | cytosol | 3.1.3.25 | KKY_RS12060 | -
2,4,6/3,5-Pentahydroxycyclohexanone hydro-lyase | 2-Inosose -> H2O + DKDI | cytosol | 4.2.1.44 | KKY_RS12640 and KKY_RS18845 and KKY_RS01310 | -
3D-(3,5/4)-Trihydroxycyclohexane-1,2-dione acylhydrolase (decyclizing) | H2O + DKDI -> H+ + 5-Deoxy glucuronic acid | cytosol | 3.7.1.-, 3.7.1.22 | KKY_RS01315 | -
5-Deoxy-glucuranate isomerase | 5-Deoxy glucuronic acid <-> DKH | cytosol | 5.3.1.- | KKY_RS01305 | -

Genes: KKY_RS12060, KKY_RS01305, KKY_RS12640, KKY_RS18845, KKY_RS01310, KKY_RS01315

Subsystem: Inositol phosphate metabolism